photorespiration in Arabidopsis thaliana
Subsystem of Result_Arabidopsis_CoreModel (ankueken/SCC), a genome-scale metabolic model of Arabidopsis thaliana. It holds 13 reactions and 29 genes.

1. RuBisCO (RBO_h), EC 4.1.1.39
   O2, oxygen + Ribulose 1,5-bisphosphate → 2 H+, proton + 3-Phosphoglycerate + 2-Phosphoglycolate  (chloroplast)
   Genes: 8*(rbcL [ATCG00490]) and 8*(RBCS1B [AT5G38430] or RBCS2B [AT5G38420] or RBCS1A [AT1G67090] or RBCS3B [AT5G38410])

2. PGCA phosphorylase (PGP_h), EC 3.1.3.18
   H2O, water + 2-Phosphoglycolate → Orthophosphate + Glycolate  (chloroplast)
   Genes: PGLP1 [AT5G36700] or AT5G36790 or PGLP2 [AT5G47760]

3. Catalase (CAT_p), EC 1.11.1.6
   2 Hydrogen peroxide → O2, oxygen + 2 H2O, water  (compartment p)
   Genes: 4*(CAT3 [AT1G20620] or CAT1 [AT1G20630] or CAT2 [AT4G35090])

4. GCA oxidase (GCAO_p), EC 1.1.3.15
   Glycolate + O2, oxygen → Glyoxylate + Hydrogen peroxide  (compartment p)
   Genes: GOX1 [AT3G14420] or GOX2 [AT3G14415] or HAOX2 [AT3G14150] or GOX3 [AT4G18360]

5. GCEA kinase (GCEAK_h), EC 2.7.1.31
   ATP + Glycerate → H+, proton + ADP + 3-Phosphoglycerate  (chloroplast)
   Genes: AT1G80380

6. Gly dehydrogenase (GlyDH_m), EC 1.4.4.2
   H+, proton + Glycine + Lipoylprotein → CO2, carbon dioxide + Aminomethyldihydrolipoylprotein  (mitochondrion)
   Genes: 2*(GLDP1 [AT4G33010] or GLDP2 [AT2G26080])

7. Aminomethyltransferase (AMT_m), EC 2.1.2.10
   Aminomethyldihydrolipoylprotein + 5,6,7,8-Tetrahydrofolate → Dihydrolipolprotein + 5,10-Methylenetetrahydrofolate + Ammonia  (mitochondrion)
   Genes: AT1G11860

8. DHL dehydrogenase (DHLDH1_m), EC 1.8.1.4
   NAD+ + Dihydrolipolprotein → H+, proton + NADH + Lipoylprotein  (mitochondrion)
   Genes: 2*(mtLPD1 [AT1G48030] or mtLPD2 [AT3G17240])

9. Gly hydroxymethyltransferase (GlyHMT_m), EC 2.1.2.1
   H2O, water + Glycine + 5,10-Methylenetetrahydrofolate → 5,6,7,8-Tetrahydrofolate + Serine  (mitochondrion)
   Genes: 4*(SHM1 [AT4G37930] or SHM2 [AT5G26780])

10. Gly hydroxymethyltransferase (GlyHMT_m_rev), EC 2.1.2.1
   5,6,7,8-Tetrahydrofolate + Serine → H2O, water + Glycine + 5,10-Methylenetetrahydrofolate  (mitochondrion)
   Genes: 4*(SHM1 [AT4G37930] or SHM2 [AT5G26780])

11. GCEA dehydrogenase (GCEADH_p), EC 1.1.1.29
   Hydroxypyruvate + NADH + H+, proton → Glycerate + NAD+  (compartment p)
   Genes: HPR [AT1G68010]

12. Mal dehydrogenase (MalDH1_p), EC 1.1.1.37
   NAD+ + Malate → NADH + H+, proton + Oxaloacetate  (compartment p)
   Genes: PMDH1 [AT2G22780] or PMDH2 [AT5G09660]

13. Mal dehydrogenase (MalDH1_p_rev), EC 1.1.1.37
   NADH + H+, proton + Oxaloacetate → NAD+ + Malate  (compartment p)
   Genes: PMDH1 [AT2G22780] or PMDH2 [AT5G09660]